Sulfur metabolism in Candidatus Endolissoclinum patella L2
Subsystem of Path2Models BMID000000142185, a genome-scale metabolic model of Candidatus Endolissoclinum patella L2. It holds 7 reactions and 5 genes.
The model assigns no subsystems; reactions are grouped by the KEGG pathway of their KEGG reaction, so a group may be only a fragment of its pathway. Arrows are two-way because the pipeline did not curate directions.

1. ATP:adenylylsulfate 3'-phosphotransferase (MNXR513_i), EC 2.7.1.25
   H(+) + 3'-phosphoadenosine-5'-phosphosulfate + ADP ⇌ adenosine 5'-phosphosulfate + ATP  (intracellular)
   Genes: A1OE_1320 or A1OE_771

2. ATP:sulfate adenylyltransferase (MNXR4764_i), EC 2.7.7.4
   H(+) + ATP + sulfate ⇌ diphosphate(3-) + adenosine 5'-phosphosulfate  (intracellular)
   Genes: A1OE_1320 or A1OE_1321

3. 3'-Phospho-5'-adenylyl sulfate 3'-phosphohydrolase (MNXR966_i), EC 3.1.3.7
   H2O + 3'-phosphoadenosine-5'-phosphosulfate ⇌ adenosine 5'-phosphosulfate + phosphate  (intracellular)
   Genes: A1OE_771 or A1OE_1320

4. ADP:sulfate adenylyltransferase (MNXR4859_i), EC 2.7.7.5
   H(+) + sulfate + ADP ⇌ adenosine 5'-phosphosulfate + phosphate  (intracellular)
   Genes: A1OE_1320 or A1OE_1321

5. Adenylylsulfate sulfohydrolase (MNXR5457_i), EC 3.6.2.1
   H2O + adenosine 5'-phosphosulfate ⇌ 2 H(+) + AMP + sulfate  (intracellular)
   Genes: A1OE_1320 or A1OE_1321

6. O4-succinyl-L-homoserine:hydrogen sulfide S-(3-amino-3-carboxypropyl)transferase (MNXR32404_i), EC 2.5.1.-, 2.5.1.48, 4.2.99.9
   O-succinyl-L-homoserinate(1-) + hydrogen sulfide ⇌ homocysteine zwitterion + succinate(2-)  (intracellular)
   Genes: A1OE_1049

7. Succinyl-CoA:L-homoserine O-succinyltransferase (MNXR3051_i), EC 2.3.1.46
   CoA + O-succinyl-L-homoserinate(1-) ⇌ L-homoserine zwitterion + succinyl-CoA(5-)  (intracellular)
   Genes: A1OE_1017

Genes: A1OE_1320, A1OE_1321, A1OE_771, A1OE_1049, A1OE_1017